Path2Models BMID000000142249: Ascorbate and aldarate metabolism
Organism: Bacillus subtilis subsp. subtilis 6051-HGW
6 reactions and 7 genes.
The model assigns no subsystems; reactions are grouped by the KEGG pathway of their KEGG reaction, so a group may be only a fragment of its pathway. Arrows are two-way because the pipeline did not curate directions.

1. L-ribulose-5-phosphate 4-epimerase, EC 5.1.3.4
   D-xylulose 5-phosphate(2-) <-> L-ribulose 5-phosphate(2-)  (intracellular)
   Genes: BSU6051_28780

2. UDP-glucose:NAD+ 6-oxidoreductase, EC 1.1.1.22
   H2O + UDP-D-glucose(2-) + 2 NAD(+) <-> 3 H(+) + 2 NADH(2-) + UDP-alpha-D-glucuronate(3-)  (intracellular)
   Genes: BSU6051_30860 or BSU6051_35580 or BSU6051_36230

3. D-Glucarate hydro-lyase, EC 4.2.1.40
   H2O + 5-dehydro-4-deoxy-D-glucarate(2-) <-> D-glucarate  (intracellular)
   Genes: BSU6051_02490

4. D-glucarate hydro-lyase, EC 4.2.1.40
   H2O + 2-dehydro-3-deoxy-D-glucarate(2-) <-> D-glucarate  (intracellular)
   Genes: BSU6051_02490

5. galactarate hydro-lyase (5-dehydro-4-deoxy-D-glucarate-forming), EC 4.2.1.42
   H2O + 5-dehydro-4-deoxy-D-glucarate(2-) <-> D-galactarate  (intracellular)
   Genes: BSU6051_02510

6. 5-Dehydro-4-deoxy-D-glucarate hydro-lyase (decarboxylating), EC 4.2.1.41
   H(+) + 5-dehydro-4-deoxy-D-glucarate(2-) <-> CO(2) + H2O + 2,5-dioxopentanoate  (intracellular)
   Genes: BSU6051_02460